147207.0 (lanl/friendlyNets), a genome-scale metabolic model of Collinsella intestinalis: subsystems with one or two reactions
The model file names no subsystems; reactions are grouped by the subsystem or pathway that their identifiers have in BiGG, VMH, KEGG or MetaCyc, so a group may be only a fragment of its pathway.

Pentose and glucuronate interconversions
- UTP + Glucose-1-phosphate → PPi + UDP-glucose in the cytosol. UTP:alpha-D-glucose-1-phosphate uridylyltransferase (EC 2.7.7.9), encoded by WP_270471983.1.
- 2 NAD + UDP-glucose + H2O ⇌ 2 NADH + UDPglucuronate + 3 H+ in the cytosol. UDP-glucose:NAD+ 6-oxidoreductase (EC 1.1.1.22), encoded by WP_270471792.1.

(aminomethyl)phosphonate degradation
- H2O + PPi → 2 Phosphate + H+ in the cytosol. diphosphate phosphohydrolase (EC 3.6.1.1), encoded by WP_270471049.1.

Taurine and hypotaurine metabolism
- ATP + Acetate ⇌ Acetylphosphate + ADP in the cytosol. ATP:acetate phosphotransferase (EC 2.7.2.1, 2.7.2.15), encoded by WP_270471447.1.
- Phosphate + Acetyl-CoA ⇌ CoA + Acetylphosphate in the cytosol. acetyl-CoA:phosphate acetyltransferase (EC 2.3.1.8), encoded by WP_270471448.1.

Phenylalanine metabolism
- Acetaldehyde + NAD + CoA ⇌ NADH + Acetyl-CoA + H+ in the cytosol. acetaldehyde:NAD+ oxidoreductase (CoA-acetylating) (EC 1.2.1.10), encoded by WP_270471724.1 or WP_270471380.1 or WP_270471380.1.
- 2-Oxoglutarate + L-Phenylalanine ⇌ L-Glutamate + Phenylpyruvate in the cytosol. L-Phenylalanine:2-oxoglutarate aminotransferase (EC 2.6.1.1, 2.6.1.5, 2.6.1.57), encoded by WP_270471921.1 or WP_270471529.1.

Steroid hormone biosynthesis
- Estrone 3-sulfate + H2O ⇌ Sulfate + Estrone + H+ in the cytosol. Estrone 3-sulfate sulfohydrolase (EC 3.1.6.1, 3.1.6.2), encoded by WP_270471014.1 or WP_270471012.1.

glycerol degradation I
- Glycerol [cytosol] ⇌ Glycerol [extracellular space]. glycerol transport in/out via diffusion reversible, encoded by WP_270472076.1.

Riboflavin metabolism
- Riboflavin + ATP → FMN + ADP + H+ in the cytosol. ATP:riboflavin 5'-phosphotransferase (EC 2.7.1.26), encoded by WP_270471244.1.
- ATP + FMN → FAD + PPi in the cytosol. ATP:FMN adenylyltransferase (EC 2.7.7.2), encoded by WP_270471244.1.

Carbon fixation in photosynthetic organisms
- Sedoheptulose 1,7-bisphosphate ⇌ D-Erythrose4-phosphate + Glycerone-phosphate in the cytosol. Sedoheptulose 1,7-bisphosphate D-glyceraldehyde-3-phosphate-lyase (EC 4.1.2.-, 4.1.2.13), encoded by fba.
- D-fructose-6-phosphate + Glyceraldehyde3-phosphate ⇌ D-Xylulose5-phosphate + D-Erythrose4-phosphate in the cytosol. D-Fructose 6-phosphate:D-glyceraldehyde-3-phosphate glycolaldehyde transferase (EC 2.2.1.1), encoded by WP_039910680.1 or WP_270471702.1.

2-deoxy-D-glucose 6-phosphate degradation
- 2-Deoxy-D-glucose 6-phosphate + H2O → 2-Deoxy-D-glucose + Phosphate + H+ in the cytosol. 2-Deoxy-D-glucose 6-phosphate phosphohydrolase (EC 3.1.3.68), encoded by WP_270472381.1.

Aminoacyl-tRNA biosynthesis
- tRNA(Pro) + ATP + L-Proline → L-Prolyl-tRNA(Pro) + PPi + AMP + 2 H+ in the cytosol. L-Proline:tRNA(Pro) ligase (AMP-forming) (EC 6.1.1.15), encoded by WP_270471391.1.

rubber biosynthesis
- Farnesyldiphosphate + Isopentenyldiphosphate → trans,trans,cis-Geranylgeranyl diphosphate + PPi + H+ in the cytosol. Farnesyl diphosphate:Isopentenyl diphosphate farnesyl cistransferase (EC 2.5.1.-), encoded by WP_006722699.1.

Butanoate metabolism
- Butanal + NADH + H+ ⇌ n-Butanol + NAD in the cytosol. rxn02527 (EC 1.1.1.-), encoded by AOBCEHNH_RS02085.

glycerol degradation V
- Glycerone + Phosphoenolpyruvate ⇌ Pyruvate + Glycerone-phosphate in the cytosol. Phosphoenolpyruvate:glycerone phosphotransferase (EC 2.7.1.121), encoded by AOBCEHNH_RS02475.

Glutathione metabolism
- H2O + Cys-Gly ⇌ Glycine + L-Cysteine in the cytosol. L-cysteinylglycine dipeptidase (EC 3.4.11.1, 3.4.11.2, 3.4.11.23), encoded by WP_270472049.1 or WP_270471266.1.

ATP biosynthesis
- ADP [cytosol] + Phosphate [cytosol] + 4 H+ [extracellular space] ⇌ H2O [cytosol] + ATP [cytosol] + 3 H+ [cytosol]. F(1)-ATPase (EC 3.6.3.14, 7.1.2.2), encoded by (AOBCEHNH_RS00675 and atpD and WP_118104620.1 and WP_270472226.1 and WP_118272238.1) or atpF or WP_118272241.1 or AOBCEHNH_RS00665.

D-Alanine metabolism
- L-Alanine ⇌ D-Alanine in the cytosol. alanine racemase (EC 5.1.1.1), encoded by WP_270472150.1.
- ATP + 2 D-Alanine → ADP + Phosphate + H+ + Ala-Ala in the cytosol. D-AlanineD-Alanine ligase (ADP-forming) (EC 6.3.2.4), encoded by WP_270471182.1.

Thiamine metabolism
- Thiamin + ATP → TPP + AMP + H+ in the cytosol. ATP:thiamine diphosphotransferase (EC 2.7.6.2), encoded by WP_270471381.1.
- Pyruvate + H+ + Glyceraldehyde3-phosphate → CO2 + 1-deoxy-D-xylulose5-phosphate in the cytosol. 1-Deoxy-D-xylulose-5-phosphate pyruvate-lyase (carboxylating) (EC 2.2.1.7), encoded by WP_270472411.1.

superpathway of methylglyoxal degradation
- D-Lactate + Ubiquinone-8 → Pyruvate + Ubiquinol-8 in the cytosol. D-lactate dehydrogenase (EC 1.1.-.-, 1.1.2.4, 1.1.5.-), encoded by WP_182281998.1.

aerobic respiration I (cytochrome c)
- NADH + H+ + Ubiquinone-8 → NAD + Ubiquinol-8 in the cytosol. dihydronicotinamide adenine dinucleotide-coenzyme Q reductase (EC 1.6.5.2, 1.6.5.3, 1.6.5.9), encoded by WP_270471914.1.

ophiobolin F biosynthesis
- Geranylgeranyl diphosphate + Isopentenyldiphosphate → pendp + PPi + H+ in the cytosol. geranylgeranyl-diphosphate:isopentenyl-diphosphate transtransferase (EC 2.5.1.81), encoded by WP_270471092.1.

Sulfur metabolism
- 3-phosphoadenylylsulfate + trdrd → Adenosine 3-5-bisphosphate + H+ + Sulfite + trdox in the cytosol. adenosine 3',5'-bisphosphate,sulfite:oxidized-thioredoxin oxidoreductase (3'-phosphoadenosine-5'-phosphosulfate -forming) (EC 1.8.4.8), encoded by trxA.

enterobacterial common antigen biosynthesis
- UDP-N-acetylglucosamine + Undecaprenylphosphate ⇌ Undecaprenyl diphospho N-acetyl-glucosamine + UMP in the cytosol. UDP-N-acetyl-D-glucosamine:undecaprenyl-phosphate N-acetyl-D-glucosamine phosphotransferase (EC 2.7.8.33), encoded by WP_270254795.1.

Glyoxylate and dicarboxylate metabolism
- 2-Phosphoglycolate + H2O → Glycolate + Phosphate in the cytosol. 2-Phosphoglycolate phosphohydrolase (EC 3.1.3.18), encoded by WP_270472096.1 or WP_270471467.1.
- H2O + 10-Formyltetrahydrofolate → Formate + H+ + Tetrahydrofolate in the cytosol. 10-Formyltetrahydrofolate amidohydrolase (EC 3.5.1.10), no gene assigned.

Glycerolipid metabolism
- ATP + Glycerol → ADP + H+ + Glycerol-3-phosphate in the cytosol. ATP:glycerol 3-phosphotransferase (EC 2.7.1.30), encoded by glpK.
- NAD + Glycerol ⇌ NADH + H+ + D-Glyceraldehyde in the cytosol. Glycerol:NAD+ oxidoreductase (EC 1.1.1.-, 1.1.1.1, 1.1.1.21), encoded by WP_270471724.1 or WP_270471380.1.

Aminobenzoate degradation
- 4-Nitrophenyl phosphate + H2O → PNP + Phosphate in the cytosol. 4-Nitrophenyl phosphate phosphohydrolase (EC 3.1.3.1, 3.1.3.2, 3.1.3.41), encoded by WP_270255199.1.

Lipopolysaccharide biosynthesis
- HMA + UDP-N-acetylglucosamine + H+ → UDP-3-O-(beta-hydroxymyristoyl)-N-acetylglucosamine + ACP in the cytosol. (R)-3-Hydroxytetradecanoly-[acyl-carrier-protein]:UDP-N-acetyl-glucosamine 3-O-(3-hydroxytetradecanoyl)transferase (EC 2.3.1.129), encoded by AOBCEHNH_RS02760.

9-decynoate biosynthesis
- Decanoate + ATP + ACP → Decanoyl-ACP + PPi + AMP + H+ in the cytosol. acyl-[acyl-carrier-protein] synthetase  (n-C10:0) (EC 6.2.1.20), encoded by AOBCEHNH_RS02760.

sedoheptulose bisphosphate bypass
- ATP + Sedoheptulose7-phosphate → ADP + H+ + Sedoheptulose 1,7-bisphosphate in the cytosol. ATP:Sedoheptulose 7-phosphate 1-phosphotransferase (EC 2.7.1.11), encoded by WP_270471475.1.

methylerythritol phosphate pathway I
- Oxidized-flavodoxins + H2O + 1-Hydroxy-2-methyl-2-butenyl 4-diphosphate ⇌ Reduced-flavodoxins + 2 H+ + 2-C-methyl-D-erythritol2-4-cyclodiphosphate in the cytosol. rxn43581_c0 (EC 1.17.7.3), encoded by WP_039910263.1.

glycogen degradation I
- Phosphate + Maltotetraose → Glucose-1-phosphate + Amylotriose in the cytosol. maltodextrin phosphorylase (EC 2.4.1.1), encoded by WP_270471382.1.

Nitrogen metabolism
- Carbamate + 2 H+ → CO2 + NH3 in the cytosol. carbamate hydro-lyase (EC 3.5.1.110, 4.2.1.104), no gene assigned.

Lysine degradation
- 2-Oxo-6-aminocaproate → delta1-Piperideine-2-carboxylate + H2O + H+ in the cytosol. 6-Amino-2-oxohexanoate cyclation, no gene assigned.

Valine, leucine and isoleucine biosynthesis
- 2-isopropyl-3-oxosuccinate + H+ → CO2 + 4MOP in the cytosol. 2-Oxo-4-methyl-3-carboxypentanoate decarboxylation, no gene assigned.

Tryptophan metabolism
- 2-Amino-3-carboxymuconate semialdehyde → H2O + Quinolinate in the cytosol. rxn02989, no gene assigned.

L-lysine degradation VII
- H2O2 + 2-Oxo-6-aminocaproate → 5-Aminopentanoate + H2O + CO2 in the cytosol. RXN-8243, no gene assigned.

poly(ribitol phosphate) wall teichoic acid biosynthesis I (B. subtilis)
- UDP-N-acetyl-D-mannosamine + Undecaprenyl diphospho N-acetyl-glucosamine → N-Acetyl-beta-D-mannosaminyl-1,4-N-acetyl-D- glucosaminyldiphosphoundecaprenol + UDP in the cytosol. UDP-N-acetyl-D-mannosamine:N-acetyl-beta-D-glucosaminyldiphosphoundecaprenol beta-1,4-N-acetylmannosaminyltransferase (EC 2.4.1.187), no gene assigned.

glycine betaine biosynthesis IV (from glycine)
- BET + S-Adenosyl-homocysteine + H+ → S-Adenosyl-L-methionine + Dimethylglycine in the cytosol. S-adenosyl-L-methionine:N,N-dimethylglycine N-methyltransferase (EC 2.1.1.-, 2.1.1.157, 2.1.1.161), no gene assigned.
- Dimethylglycine + S-Adenosyl-homocysteine + H+ → Sarcosine + S-Adenosyl-L-methionine in the cytosol. S-adenosyl-L-methionine:sarcosine N-methyltransferase (EC 2.1.1.-, 2.1.1.156, 2.1.1.157), no gene assigned.

Biotin metabolism
- 8-Amino-7-oxononanoate + S-Adenosyl-L-methionine → 7-8-Diaminononanoate + S-Adenosyl-4-methylthio-2-oxobutanoate in the cytosol. S-Adenosyl-L-methionine:8-amino-7-oxononanoate aminotransferase (EC 2.6.1.62), no gene assigned.
- ATP + CO2 + 7-8-Diaminononanoate → ADP + Phosphate + 3 H+ + Dethiobiotin in the cytosol. 7,8-Diaminononanoate:carbon-dioxide cyclo-ligase (EC 6.3.3.3), no gene assigned.

pyridoxal 5'-phosphate biosynthesis II
- L-Glutamine + ribose-5-phosphate + Glyceraldehyde3-phosphate → 3 H2O + Phosphate + Pyridoxal phosphate + L-Glutamate + H+ in the cytosol. pyridoxal 5'-phosphate synthase (glutamine hydrolyzing) (EC 4.3.3.6), no gene assigned.

L-methionine biosynthesis I
- Dehydroalanine → 2-iminiopropanoate in the cytosol. rxn41492_c0, no gene assigned.
- H2O + 2-iminiopropanoate → NH3 + Pyruvate in the cytosol. rxn44493_c0, no gene assigned.

L-cysteine degradation II
- L-Cysteine → H+ + H2S + Dehydroalanine in the cytosol. rxn47875_c0, no gene assigned.